Cardiolipin Biosynthesis CL(i-13:0/18:2(9Z,11Z)/a-21:0/i-15:0)[rac] (SMP0407532)

Organism: Mus musculus
Category: Metabolite Pathway / Metabolic

Summary
Cardiolipin (CL) is an important component of the inner mitochondrial membrane where it constitutes about 20% of the total lipid composition. It is essential for the optimal function of numerous enzymes that are involved in mitochondrial energy metabolism (Wikipedia). Cardiolipin biosynthesis occurs mainly in the mitochondria, but there also exists an alternative synthesis route for CDP-diacylglycerol that takes place in the endoplasmic reticulum. This second route may supplement this pathway. All membrane-localized enzymes are coloured dark green in the image. First, dihydroxyacetone phosphate (or glycerone phosphate) from glycolysis is used by the cytosolic enzyme glycerol-3-phosphate dehydrogenase [NAD(+)] to synthesize sn-glycerol 3-phosphate. Second, the mitochondrial outer membrane enzyme glycerol-3-phosphate acyltransferase esterifies an acyl-group to the sn-1 position of sn-glycerol 3-phosphate to form 1-acyl-sn-glycerol 3-phosphate (lysophosphatidic acid or LPA). Third, the enzyme 1-acyl-sn-glycerol-3-phosphate acyltransferase converts LPA into phosphatidic acid (PA or 1,2-diacyl-sn-glycerol 3-phosphate) by esterifying an acyl-group to the sn-2 position of the glycerol backbone. PA is then transferred to the inner mitochondrial membrane to continue cardiolipin synthesis. Fourth, magnesium-dependent phosphatidate cytidylyltransferase catalyzes the conversion of PA into CDP-diacylglycerol. Fifth, CDP-diacylglycerol--glycerol-3-phosphate 3-phosphatidyltransferase synthesizes phosphatidylglycerophosphate (PGP). Sixth, phosphatidylglycerophosphatase and protein-tyrosine phosphatase dephosphorylates PGP to form phosphatidylglycerol (PG). Last, cardiolipin synthase catalyzes the synthesis of cardiolipin by transferring a phosphatidyl group from a second CDP-diacylglycerol to PG. It requires a divalent metal cation cofactor.

References
PMID 3027100, PMID 3755721, PMID 3015943, PMID 1721057, PMID 16682971, PMID 16141072